2702.104 (emmamglass/bacterialvaginosis_interactions): Pentose phosphate pathway
Organism: Gardnerella vaginalis
17 reactions and 24 genes.
The model file names no subsystems; reactions are grouped by the subsystem or pathway that their identifiers have in BiGG, VMH, KEGG or MetaCyc, so a group may be only a fragment of its pathway.
The model names genes by KEGG entries, such as gvg:HMPREF0421_21161. These are probably homologs, not this organism's own genes.

1. Ribokinase (rxn33469_c), EC 2.7.1.15
   D-Ribose + ATP <-> ribose-5-phosphate + ADP + H+  (cytosol)
   Genes: gvg:HMPREF0421_21161 or gvh:HMPREF9231_0149 or phau:PH4a_17015 or mbj:KQ51_01759 or gvh:HMPREF9231_0080

2. 5-phosphoribose pyrophosphorylase (rxn38273_c), EC 2.7.6.1
   ATP + ribose-5-phosphate <-> AMP + H+ + PRPP  (cytosol)
   Genes: gvg:HMPREF0421_20861 or gvg:HMPREF0421_21160

3. 5-phosphoribose isomerase (rxn38284_c), EC 5.3.1.6
   ribose-5-phosphate <-> D-Ribulose5-phosphate  (cytosol)
   Genes: gvg:HMPREF0421_20386

4. Erythrose-4-Phosphate Epimerase (rxn28146_c), EC 5.1.3.1
   D-Ribulose5-phosphate <-> D-Xylulose5-phosphate  (cytosol)
   Genes: gvh:HMPREF9231_0758

5. Transketolase (rxn34273_c), EC 2.2.1.1
   alpha-D-Ribose 5-phosphate + D-Xylulose5-phosphate <-> Glyceraldehyde3-phosphate + Sedoheptulose7-phosphate  (cytosol)
   Genes: gvh:HMPREF9231_0780 or apv:Apar_0129

6. Transaldolase (rxn33318_c), EC 2.2.1.2
   Glyceraldehyde3-phosphate + Sedoheptulose7-phosphate <-> D-fructose-6-phosphate + D-Erythrose4-phosphate  (cytosol)
   Genes: gvg:HMPREF0421_20790

7. D-Fructose 6-phosphate:D-glyceraldehyde-3-phosphate glycolaldehyde transferase (rxn27536_c), EC 2.2.1.1
   D-Xylulose5-phosphate + D-Erythrose4-phosphate <-> 6-O-phosphonato-beta-D-fructofuranose + Glyceraldehyde3-phosphate  (cytosol)
   Genes: gvh:HMPREF9231_0780 or apv:Apar_0129

8. 2-Deoxy-D-Ribose-5-Phosphate Acetaldehyde-Lyase (D-Glyceraldehyde-3-Phosphate-Forming) (rxn00784_c), EC 4.1.2.4
   deoxyribose-5-phosphate <-> Acetaldehyde + Glyceraldehyde3-phosphate  (cytosol)
   Genes: gvh:HMPREF9231_0152

9. D-Arabino-Hex-3-Ulose-6-Phosphate Isomerase (rxn16622_c), EC 5.3.1.27
   D-arabino-6-Phospho-hex-3-ulose <-> 6-O-phosphonato-beta-D-fructofuranose  (cytosol)
   Genes: gvg:HMPREF0421_21239

10. D-Xylulose 5-Phosphate D-Glyceraldehyde-3-Phosphate-Lyase (Adding Phosphate; Acetyl-Phosphate-Forming) (rxn01187_c), EC 4.1.2.22, 4.1.2.9
   Phosphate + D-Xylulose5-phosphate -> H2O + Glyceraldehyde3-phosphate + Acetylphosphate  (cytosol)
   Genes: gvg:HMPREF0421_20576

11. Phosphogluconate Dehydrogenase (Decarboxylating) (rxn38009_c), EC 1.1.1.351, 1.1.1.44
   6-Phospho-D-gluconate + NADP <-> NADPH + CO2 + D-Ribulose5-phosphate  (cytosol)
   Genes: gvh:HMPREF9231_1258 or snu:SPNA45_01674 or gvg:HMPREF0421_21329

12. Gluconokinase (rxn34226_c), EC 2.7.1.12
   GLCN + ATP <-> ADP + H+ + 6-Phospho-D-gluconate  (cytosol)
   Genes: gvg:HMPREF0421_20297

13. 6-Phosphogluconolactonase (rxn19018_c), EC 3.1.1.31
   6-phospho-D-glucono-1-5-lactone + H2O <-> H+ + 6-Phospho-D-gluconate  (cytosol)
   Genes: gvg:HMPREF0421_21328

14. Phosphoglucomutase (rxn34262_c), EC 5.4.2.2, 5.4.2.7
   Ribose 1-phosphate <-> alpha-D-Ribose 5-phosphate  (cytosol)
   Genes: stur:STURON_00823 or gvh:HMPREF9231_1168 or jaz:YQ44_22100

15. 6-phosphoglucose dehydrogenase (rxn38115_c), EC 1.1.1.49
   NADP + beta-D-Glucose 6-phosphate <-> NADPH + H+ + 6-phospho-D-glucono-1-5-lactone  (cytosol)
   Genes: gvg:HMPREF0421_21326

16. 2-Deoxy-D-ribose 1-phosphate 1,5-phosphomutase (rxn01986_c), EC 5.4.2.7
   deoxyribose-1-phosphate <-> deoxyribose-5-phosphate  (cytosol)
   Genes: jaz:YQ44_22100

17. Deoxyribokinase (rxn01987_c), EC 2.7.1.15
   deoxyribose-5-phosphate + ADP + H+ <-> Thyminose + ATP  (cytosol)
   Genes: gvg:HMPREF0421_21161 or gvh:HMPREF9231_0149 or phau:PH4a_17015 or mbj:KQ51_01759 or gvh:HMPREF9231_0080